D-Glutamine and D-glutamate metabolism in Campylobacter jejuni subsp. jejuni NCTC 11168 = ATCC 700819
Subsystem of Campylobacter jejuni subsp. jejuni NCTC 11168 (ModelSEED/ProjectNotebooks), a genome-scale metabolic model of Campylobacter jejuni subsp. jejuni NCTC 11168 = ATCC 700819. It holds 3 reactions and 3 genes.
The model file names no subsystems; reactions are grouped by the subsystem or pathway that their identifiers have in BiGG, VMH, KEGG or MetaCyc, so a group may be only a fragment of its pathway.

reaction | equation | compartment | EC | gene rule | PMID
L-Glutamate racemase | L-Glutamate ⇌ D-Glutamate | cytosol | 5.1.1.3 | peg_1558 | -
UDP-N-acetylmuramoyl-L-alanine:D-glutamate ligase(ADP-forming) | D-Glutamate + UDP-N-acetylmuramoyl-L-alanine + ATP → H+ + Phosphate + UDP-N-acetylmuramoyl-L-alanyl-D-glutamate + ADP | cytosol | 6.3.2.9 | peg_400 | -
UDP-N-acetylmuramate:L-alanine ligase (ADP-forming) | L-Alanine + ATP + UDP-MurNAc → H+ + UDP-N-acetylmuramoyl-L-alanine + Phosphate + ADP | cytosol | 6.3.2.8 | peg_982 | -